Nucleotide Salvage Pathway in Helicobacter pylori 26695
Subsystem of Helicobacter_pylori_26695_SEED_model (dengxiao01/model_contorl), a genome-scale metabolic model of Helicobacter pylori 26695. It holds 27 reactions and 10 genes.
The model file names no subsystems; reactions are grouped by the subsystem or pathway that their identifiers have in BiGG, VMH, KEGG or MetaCyc, so a group may be only a fragment of its pathway.

1. mnxr101937c3, EC 2.7.4.6
   dTDP + ATP <=> dTTP + ADP  (cytoplasm)
   Genes: peg.195

2. mnxr101938c3, EC 2.7.4.6
   ATP + dUDP <=> ADP + dUTP  (cytoplasm)
   Genes: peg.195

3. mnxr97822c3, EC 3.6.1.-, 3.6.1.19, 3.6.1.23, 3.6.1.8, 3.6.1.9
   dUTP + H2O => diphosphate + H(+) + dUMP  (cytoplasm)
   Genes: peg.856

4. mnxr102028c3, EC 3.1.3.2, 3.1.3.31, 3.1.3.5, 3.1.3.89
   dUMP + H2O => 2'-deoxyuridine + phosphate  (cytoplasm)
   Genes: peg.919

5. mnxr153408c3, EC 2.4.2.1, 2.4.2.2, 2.4.2.23, 2.4.2.3, 2.4.2.4
   2-deoxy-alpha-D-ribose 1-phosphate + uracil <=> 2'-deoxyuridine + phosphate  (cytoplasm)
   Genes: peg.1165

6. mnxr188916c3, EC 2.1.1.45
   (6R)-5,10-methylene-5,6,7,8-tetrahydrofolate + dUMP => dTMP + 7,8-dihydrofolate  (cytoplasm)

7. mnxr97804c3, EC 2.7.4.12, 2.7.4.13, 2.7.4.9
   dTDP + ADP <=> dTMP + ATP  (cytoplasm)
   Genes: peg.1461

8. mnxr101939c3, EC 2.7.4.6
   dCTP + ADP <=> ATP + dCDP  (cytoplasm)
   Genes: peg.195

9. mnxr101940c3, EC 2.7.4.6
   dATP + ADP <=> ATP + dADP  (cytoplasm)
   Genes: peg.195

10. mnxr132656c3, EC 2.4.2.1, 2.4.2.15, 2.4.2.28
   alpha-D-ribose 1-phosphate + hypoxanthine <=> inosine + phosphate  (cytoplasm)
   Genes: peg.1165

11. mnxr188267c3, EC 2.7.1.73
   IMP + H(+) + ADP <=> inosine + ATP  (cytoplasm)

12. mnxr133777c3, EC 2.4.2.1, 2.4.2.28
   alpha-D-ribose 1-phosphate + adenine <=> adenosine + phosphate  (cytoplasm)
   Genes: peg.1165

13. mnxr146171c3, EC 2.4.2.1
   2-deoxy-alpha-D-ribose 1-phosphate + adenine <=> 2'-deoxyadenosine + phosphate  (cytoplasm)
   Genes: peg.1165

14. mnxr146175c3, EC 2.4.2.1, 2.4.2.15
   alpha-D-ribose 1-phosphate + guanine <=> guanosine + phosphate  (cytoplasm)
   Genes: peg.1165

15. mnxr146176c3, EC 2.4.2.1, 2.4.2.4
   2-deoxy-alpha-D-ribose 1-phosphate + guanine <=> 2'-deoxyguanosine + phosphate  (cytoplasm)
   Genes: peg.1165

16. mnxr146182c3, EC 2.4.2.1, 2.4.2.4
   2-deoxy-alpha-D-ribose 1-phosphate + hypoxanthine <=> 2'-deoxyinosine + phosphate  (cytoplasm)
   Genes: peg.1165

17. mnxr153326c3, EC 2.7.4.12, 2.7.4.13, 2.7.4.8
   ATP + dGMP <=> ADP + dGDP  (cytoplasm)
   Genes: peg.317

18. mnxr155694c3, EC 3.5.4.13
   H(+) + dCTP + H2O => dUTP + NH4(+)  (cytoplasm)
   Genes: peg.368

19. mnxr96481c3, EC 3.5.1.110, 4.2.1.104
   CO2 + NH4(+) <=> 2 H(+) + carbamate  (cytoplasm)
   Genes: none (spontaneous)

20. mnxr188119c3, EC 2.7.4.8
   GMP + ATP <=> GDP + ADP  (cytoplasm)
   Genes: peg.317

21. mnxr188501c3, EC 2.7.4.6
   UTP + ADP <=> UDP + ATP  (cytoplasm)
   Genes: peg.195

22. mnxr188503c3, EC 2.7.4.6
   CDP + ATP <=> CTP + ADP  (cytoplasm)
   Genes: peg.195

23. mnxr188531c3, EC 3.1.3.2, 3.1.3.5, 3.1.3.91
   CMP + H2O => cytidine + phosphate  (cytoplasm)

24. mnxr188726c3, EC 2.4.2.-, 2.4.2.1
   alpha-D-ribose 1-phosphate + xanthine <=> xanthosine + phosphate  (cytoplasm)
   Genes: peg.1165

25. mnxr188974c3, EC 2.7.4.14, 2.7.4.22, 2.7.4.25, 2.7.4.4, 2.7.4.8
   UDP + ADP <=> UMP + ATP  (cytoplasm)
   Genes: peg.768

26. mnxr190607c3, EC 2.4.2.7, 2.4.2.8
   5-phospho-alpha-D-ribose 1-diphosphate + adenine => diphosphate + AMP  (cytoplasm)
   Genes: peg.565

27. mnxr95450c3, EC 2.7.4.10, 2.7.4.3, 2.7.4.4, 2.7.4.8
   ATP + AMP <=> 2 ADP  (cytoplasm)
   Genes: peg.611

Genes: peg.195, peg.919, peg.1165, peg.317, peg.368, peg.768, peg.565, peg.611, peg.1461, peg.856